Cardiolipin Biosynthesis CL(18:2(9Z,12Z)/18:1(9Z)/18:2(9Z,12Z)/20:5(5Z,8Z,11Z,14Z,17Z)) (SMP0295229, PW300872)

Organism: Mus musculus
Category: Metabolite Pathway / Metabolic
Propagated by homology from PW219161

Summary
Cardiolipin (CL) is an important component of the inner mitochondrial membrane where it constitutes about 20% of the total lipid composition. It is essential for the optimal function of numerous enzymes that are involved in mitochondrial energy metabolism (Wikipedia). Cardiolipin biosynthesis occurs mainly in the mitochondria, but there also exists an alternative synthesis route for CDP-diacylglycerol that takes place in the endoplasmic reticulum. This second route may supplement this pathway. All membrane-localized enzymes are coloured dark green in the image. First, dihydroxyacetone phosphate (or glycerone phosphate) from glycolysis is used by the cytosolic enzyme glycerol-3-phosphate dehydrogenase [NAD(+)] to synthesize sn-glycerol 3-phosphate. Second, the mitochondrial outer membrane enzyme glycerol-3-phosphate acyltransferase esterifies an acyl-group to the sn-1 position of sn-glycerol 3-phosphate to form 1-acyl-sn-glycerol 3-phosphate (lysophosphatidic acid or LPA). Third, the enzyme 1-acyl-sn-glycerol-3-phosphate acyltransferase converts LPA into phosphatidic acid (PA or 1,2-diacyl-sn-glycerol 3-phosphate) by esterifying an acyl-group to the sn-2 position of the glycerol backbone. PA is then transferred to the inner mitochondrial membrane to continue cardiolipin synthesis. Fourth, magnesium-dependent phosphatidate cytidylyltransferase catalyzes the conversion of PA into CDP-diacylglycerol. Fifth, CDP-diacylglycerol--glycerol-3-phosphate 3-phosphatidyltransferase synthesizes phosphatidylglycerophosphate (PGP). Sixth, phosphatidylglycerophosphatase and protein-tyrosine phosphatase dephosphorylates PGP to form phosphatidylglycerol (PG). Last, cardiolipin synthase catalyzes the synthesis of cardiolipin by transferring a phosphatidyl group from a second CDP-diacylglycerol to PG. It requires a divalent metal cation cofactor.

Proteins
Glycerol-3-phosphate dehydrogenase [NAD(+)], cytoplasmic (Gpd1, P13707); Glycerol-3-phosphate dehydrogenase [NAD(+)], cytoplasmic (Gpd1, Q5DTS5); 1-Acyl-sn-glycerol-3-phosphate acyltransferase epsilon (Agpat5, Q9D1E8); 1-acyl-sn-glycerol-3-phosphate acyltransferase epsilon (Agpat5, Q8CGN6); Phosphatidate cytidylyltransferase 2 (Cds2, Q99L43); Phosphatidate cytidylyltransferase 2 (Cds2, Q6NSU1); CDP-diacylglycerol--glycerol-3-phosphate 3-phosphatidyltransferase, mitochondrial (Pgs1, Q8BHF7); CDP-diacylglycerol--glycerol-3-phosphate 3-phosphatidyltransferase, mitochondrial (Pgs1, Q8R4R7); Phosphatidylglycerophosphatase and protein-tyrosine phosphatase 1 (Ptpmt1, Q66GT5); Phosphatidylglycerophosphatase and protein-tyrosine phosphatase 1 (Ptpmt1, Q9D622); Glycerol-3-phosphate acyltransferase; Cardiolipin synthase

Genes in the diagram
Gpam, Crls1

Metabolites
CDP-DG(18:2(9Z,12Z)/18:1(9Z)); CDP-DG(18:2(9Z,12Z)/20:5(5Z,8Z,11Z,14Z,17Z)); Coenzyme A; Cytidine monophosphate; Cytidine triphosphate; Dihydroxyacetone phosphate; Glycerol 3-phosphate; Hydrogen Ion; Linoleoyl-CoA; LysoPA(18:2(9Z,12Z)/0:0); NAD; NADH; Oleoyl-CoA; PA(18:2(9Z,12Z)/18:1(9Z)); PG(16:0/16:0); PGP(18:2(9Z,12Z)/18:1(9Z)); Phosphate; Pyrophosphate; Water

Reactions among these elements
1. Dihydroxyacetone phosphate + NADH => Glycerol 3-phosphate + NAD; catalysed by Glycerol-3-phosphate dehydrogenase [NAD(+)], cytoplasmic (Gpd1)
2. Linoleoyl-CoA + Glycerol 3-phosphate => Coenzyme A + LysoPA(18:2(9Z,12Z)/0:0); catalysed by Glycerol-3-phosphate acyltransferase (Gpam), glycerol-3-phosphate acyltransferase
3. LysoPA(18:2(9Z,12Z)/0:0) + Oleoyl-CoA => PA(18:2(9Z,12Z)/18:1(9Z)) + Coenzyme A; catalysed by 1-Acyl-sn-glycerol-3-phosphate acyltransferase epsilon (Agpat5)
4. Cytidine triphosphate + PA(18:2(9Z,12Z)/18:1(9Z)) => Pyrophosphate + CDP-DG(18:2(9Z,12Z)/18:1(9Z)); catalysed by Phosphatidate cytidylyltransferase 2 (Cds2)
5. CDP-DG(18:2(9Z,12Z)/18:1(9Z)) + Glycerol 3-phosphate => PGP(18:2(9Z,12Z)/18:1(9Z)) + Cytidine monophosphate; catalysed by CDP-diacylglycerol--glycerol-3-phosphate 3-phosphatidyltransferase, mitochondrial (Pgs1)

References
PMID 3027100, PMID 3755721, PMID 3015943, PMID 1721057, PMID 16682971, PMID 16141072